Nicotinate and nicotinamide metabolism in Methylacidiphilum fumariolicum SolV
Subsystem of KBase model GCF_000953475.1, a genome-scale metabolic model of Methylacidiphilum fumariolicum SolV. It holds 9 reactions and 10 genes.
The model file names no subsystems; reactions are grouped by the subsystem or pathway that their identifiers have in BiGG, VMH, KEGG or MetaCyc, so a group may be only a fragment of its pathway.

1. NADPH:NAD+ oxidoreductase (B-specific) (rxn00083_c0), EC 1.6.1.1, 1.6.1.2, 1.6.1.3
   NAD + NADPH <=> NADH + NADP  (cytosol)
   Genes: MFUMSOLV_RS04895 or (MFUMSOLV_RS07585 and MFUMSOLV_RS04885)
   KEGG R00112

2. ATP:NAD+ 2'-phosphotransferase (rxn00077_c0), EC 2.7.1.23
   ATP + NAD <=> NADP + ADP + H+  (cytosol)
   Genes: MFUMSOLV_RS00075
   KEGG R00104

3. L-aspartate:oxygen oxidoreductase (rxn00338_c0), EC 1.4.3.16
   O2 + L-Aspartate => H2O2 + H+ + Iminoaspartate  (cytosol)
   Genes: MFUMSOLV_RS07840
   KEGG R00481

4. glycerone phosphate:iminosuccinate alkyltransferase (cyclizing) (rxn02988_c0), EC 2.5.1.72
   Glycerone-phosphate + Iminoaspartate => 2 H2O + Phosphate + Quinolinate  (cytosol)
   Genes: MFUMSOLV_RS01445
   KEGG R04292

5. Nicotinate-nucleotide:pyrophosphate phosphoribosyltransferase (carboxylating) (rxn02402_c0), EC 2.4.2.19
   H+ + PRPP + Quinolinate => CO2 + PPi + Nicotinate ribonucleotide  (cytosol)
   Genes: MFUMSOLV_RS01760
   KEGG R03348

6. ATP:nicotinamide-nucleotide adenylyltransferase (rxn02155_c0), EC 2.7.7.1, 2.7.7.18
   ATP + Nicotinate ribonucleotide <=> PPi + Deamido-NAD  (cytosol)
   Genes: MFUMSOLV_RS05500
   KEGG R03005

7. Deamido-NAD+:L-glutamine amido-ligase (AMP-forming) (rxn00190_c0), EC 6.3.5.1
   H2O + ATP + L-Glutamine + Deamido-NAD => NAD + PPi + AMP + L-Glutamate + 2 H+  (cytosol)
   Genes: MFUMSOLV_RS04730
   KEGG R00257

8. deamido-NAD+:ammonia ligase (AMP-forming) (rxn00138_c0), EC 6.3.1.5, 6.3.5.1
   ATP + NH3 + Deamido-NAD => NAD + PPi + AMP + 2 H+  (cytosol)
   Genes: MFUMSOLV_RS04730
   KEGG R00189

9. Nicotinate D-ribonucleotide:diphosphate phosphoribosyltransferase (rxn01265_c0), EC 2.4.2.11
   PPi + Nicotinate ribonucleotide <=> PRPP + Niacin  (cytosol)
   Genes: MFUMSOLV_RS08055
   KEGG R01724

Genes: MFUMSOLV_RS01445, MFUMSOLV_RS04730, MFUMSOLV_RS01760, MFUMSOLV_RS05500, MFUMSOLV_RS04895, MFUMSOLV_RS07585, MFUMSOLV_RS04885, MFUMSOLV_RS08055, MFUMSOLV_RS00075, MFUMSOLV_RS07840